Drug metabolism in Bifidobacterium longum longum ATCC 55813
Subsystem of AGORA2 Bifidobacterium longum longum ATCC 55813, a genome-scale metabolic model of Bifidobacterium longum longum ATCC 55813, version 2.01. It holds 4 reactions and 2 genes.

1. Chloramphenicol Microbiota nitroreduction
   Chloramphenicol + proton + Nicotinamide adenine dinucleotide phosphate - reduced ⇌ Water + Nicotinamide adenine dinucleotide phosphate + Nitrosochloramphenicol  (cytosol)
   Genes: 548480.3.880.peg

2. Clonazepam Microbiota nitroreduction
   Clonazepam + 3 proton + 3 Nicotinamide adenine dinucleotide phosphate - reduced ⇌ 7-Aminoclonazepam + 2 Water + 3 Nicotinamide adenine dinucleotide phosphate  (cytosol)
   Genes: 548480.3.880.peg

3. Cytosine Deaminase (5-Fluorocytosine)
   5-Fluorocytosine + Water + proton → 5-Fluorouracil + Ammonium  (cytosol)
   Genes: 548480.3.843.peg

4. Nitrazepam Microbiota nitroreduction
   3 proton + 3 Nicotinamide adenine dinucleotide phosphate - reduced + Nitrazepam, Benzalin, Neozepam ⇌ 7-Amino Nitrozepam + 2 Water + 3 Nicotinamide adenine dinucleotide phosphate  (cytosol)
   Genes: 548480.3.880.peg

Genes: 548480.3.880.peg, 548480.3.843.peg